iEcSMS35_1347 (USDBioinformatics/SBML2DB): Reactions with no subsystem
Organism: Escherichia coli SMS-3-5
11 reactions and 15 genes.

1. 6 deoxy 5 ketofructose 1 phosphate synthase 2 (from fdp), EC 2.2.1.11
   D-Fructose 1,6-bisphosphate + Methylglyoxal -> 6-deoxy-5-ketofructose 1-phosphate + Glyceraldehyde 3-phosphate  (cytosol)
   Genes: fbp2

2. DsbC:glutathione thiotransferase
   protein disulfide isomerase II (oxidized) + 2 Reduced glutathione -> protein disulfide isomerase II (reduced) + Oxidized glutathione  (periplasm)
   Genes: dsbC

3. DsbD reductase
   fused thiol:disulfide interchange protein (oxidized) + Reduced thioredoxin -> fused thiol:disulfide interchange protein (reduced) + Oxidized thioredoxin  (cytosol)
   Genes: (dsbD and EcSMS35_2735) or (dsbD and trx)

4. DsbG:glutathione thiotransferase
   periplasmic disulfide isomerase/thiol-disulphide oxidase (oxidized) + 2 Reduced glutathione -> periplasmic disulfide isomerase/thiol-disulphide oxidase (reduced) + Oxidized glutathione  (periplasm)
   Genes: dsbG

5. E. coli biomass objective function (iJO1366) - WT - with 53.95 GAM estimate
   0.000223 10-Formyltetrahydrofolate [cytosol] + 0.000223 2-Demethylmenaquinol 8 [cytosol] + 2.5e-05 [2Fe-2S] iron-sulfur cluster [cytosol] + 0.000248 [4Fe-4S] iron-sulfur cluster [cytosol] + 0.000223 5-Methyltetrahydrofolate [cytosol] + 0.000279 Acetyl-CoA [cytosol] + 0.000223 Adenosylcobalamin [cytosol] + 0.499149 L-Alanine [cytosol] + 0.000223 S-Adenosyl-L-methionine [cytosol] + 0.28742 L-Arginine [cytosol] + 0.234232 L-Asparagine [cytosol] + 0.234232 L-Aspartate [cytosol] + 54.12 ATP [cytosol] + 0.000116 bis-molybdopterin guanine dinucleotide [cytosol] + 2e-06 Biotin [cytosol] + 0.004952 Calcium [cytosol] + 0.000223 chorismate [cytosol] + 0.004952 Chloride [cytosol] + 0.002944 cardiolipin (tetrahexadecanoyl, n-C16:0) [periplasm] + 0.00229 cardiolipin (tetrahexadec-9-enoyl, n-C16:1) [periplasm] + 0.00118 cardiolipin (tetraoctadec-11-enoyl, n-C18:1) [periplasm] + 0.000168 CoA [cytosol] + 2.4e-05 Co2+ [cytosol] + 0.008151 core oligosaccharide lipid A [extracellular space] + 0.129799 CTP [cytosol] + 0.000674 Cu2+ [cytosol] + 0.088988 L-Cysteine [cytosol] + 0.024805 dATP [cytosol] + 0.025612 dCTP [cytosol] + 0.025612 dGTP [cytosol] + 0.024805 dTTP [cytosol] + 0.000223 Enterochelin [cytosol] + 0.000223 FAD [cytosol] + 0.006388 Fe2+ [cytosol] + 0.007428 Fe3+ [cytosol] + 0.255712 L-Glutamine [cytosol] + 0.255712 L-Glutamate [cytosol] + 0.595297 Glycine [cytosol] + 0.154187 Glycogen [cytosol] + 0.000223 Reduced glutathione [cytosol] + 0.209121 GTP [cytosol] + 48.7529 H2O [cytosol] + 0.000223 Heme O [cytosol] + 0.092056 L-Histidine [cytosol] + 0.282306 L-Isoleucine [cytosol] + 0.18569 potassium [cytosol] + 0.437778 L-Leucine [cytosol] + 3e-06 lipoate (protein bound) [cytosol] + 0.333448 L-Lysine [cytosol] + 3.1e-05 Malonyl-CoA [cytosol] + 0.149336 L-Methionine [cytosol] + 0.008253 magnesium [cytosol] + 0.000223 5,10-Methylenetetrahydrofolate [cytosol] + 0.000658 Mn2+ [cytosol] + 7e-06 Molybdate [cytosol] + 7e-06 molybdopterin cytosine dinucleotide [cytosol] + 7e-06 molybdopterin guanine dinucleotide [cytosol] + 0.000223 Menaquinol 8 [cytosol] + 0.001345 two linked disacharide tripeptide murein units (uncrosslinked, middle of chain) [periplasm] + 0.000605 two disacharide linked murein units, tripeptide crosslinked tetrapeptide (A2pm->D-ala) (middle of chain) [periplasm] + 0.005381 two linked disacharide tetrapeptide murein units (uncrosslinked, middle of chain) [periplasm] + 0.005448 two disacharide linked murein units, tetrapeptide corsslinked tetrapeptide (A2pm->D-ala) (middle of chain) [periplasm] + 0.000673 three disacharide linked murein units (tetrapeptide crosslinked tetrapeptide (A2pm->D-ala) & tetrapeptide corsslinked tetrapeptide (A2pm->D-ala)) (middle of chain) [periplasm] + 0.001787 NAD+ [cytosol] + 4.5e-05 NADH [cytosol] + 0.000112 NADP+ [cytosol] + 0.000335 NADPH [cytosol] + 0.012379 Ammonium [cytosol] + 0.000307 nickel [cytosol] + 0.012366 phosphatidylethanolamine (dihexadecanoyl, n-C16:0) [cytosol] + 0.031798 phosphatidylethanolamine (dihexadecanoyl, n-C16:0) [periplasm] + 0.009618 phosphatidylethanolamine (dihexadec-9enoyl, n-C16:1) [cytosol] + 0.024732 phosphatidylethanolamine (dihexadec-9enoyl, n-C16:1) [periplasm] + 0.004957 phosphatidylethanolamine (dioctadec-11-enoyl, n-C18:1) [cytosol] + 0.012747 phosphatidylethanolamine (dioctadec-11-enoyl, n-C18:1) [periplasm] + 0.005707 Phosphatidylglycerol (dihexadecanoyl, n-C16:0) [cytosol] + 0.004892 Phosphatidylglycerol (dihexadecanoyl, n-C16:0) [periplasm] + 0.004439 Phosphatidylglycerol (dihexadec-9-enoyl, n-C16:1) [cytosol] + 0.003805 Phosphatidylglycerol (dihexadec-9-enoyl, n-C16:1) [periplasm] + 0.002288 Phosphatidylglycerol (dioctadec-11-enoyl, n-C18:1) [cytosol] + 0.001961 Phosphatidylglycerol (dioctadec-11-enoyl, n-C18:1) [periplasm] + 0.180021 L-Phenylalanine [cytosol] + 0.000223 Protoheme [cytosol] + 0.214798 L-Proline [cytosol] + 0.03327 Putrescine [cytosol] + 0.000223 Pyridoxal 5'-phosphate [cytosol] + 0.000223 Ubiquinol-8 [cytosol] + 0.000223 Riboflavin [cytosol] + 0.209684 L-Serine [cytosol] + 0.000223 Siroheme [cytosol] + 0.004126 Sulfate [cytosol] + 0.006744 Spermidine [cytosol] + 9.8e-05 Succinyl-CoA [cytosol] + 0.000223 5,6,7,8-Tetrahydrofolate [cytosol] + 0.000223 Thiamine diphosphate [cytosol] + 0.246506 L-Threonine [cytosol] + 0.055234 L-Tryptophan [cytosol] + 0.133993 L-Tyrosine [cytosol] + 5.5e-05 Undecaprenyl diphosphate [cytosol] + 0.140101 UTP [cytosol] + 0.411184 L-Valine [cytosol] + 0.000324 Zinc [cytosol] -> 53.95 ADP [cytosol] + 53.95 H+ [cytosol] + 53.9459 Phosphate [cytosol] + 0.749831 Diphosphate [cytosol]

6. E. coli biomass objective function (iJO1366) - core - with 53.95 GAM estimate
   0.000223 10-Formyltetrahydrofolate [cytosol] + 2.6e-05 [2Fe-2S] iron-sulfur cluster [cytosol] + 0.000223 2-Octaprenyl-6-hydroxyphenol [cytosol] + 0.00026 [4Fe-4S] iron-sulfur cluster [cytosol] + 0.513689 L-Alanine [cytosol] + 0.000223 S-Adenosyl-L-methionine [cytosol] + 0.295792 L-Arginine [cytosol] + 0.241055 L-Asparagine [cytosol] + 0.241055 L-Aspartate [cytosol] + 54.1248 ATP [cytosol] + 0.000122 bis-molybdopterin guanine dinucleotide [cytosol] + 2e-06 Biotin [cytosol] + 0.005205 Calcium [cytosol] + 0.005205 Chloride [cytosol] + 0.000576 CoA [cytosol] + 2.5e-05 Co2+ [cytosol] + 0.133508 CTP [cytosol] + 0.000709 Cu2+ [cytosol] + 0.09158 L-Cysteine [cytosol] + 0.026166 dATP [cytosol] + 0.027017 dCTP [cytosol] + 0.027017 dGTP [cytosol] + 0.026166 dTTP [cytosol] + 0.000223 FAD [cytosol] + 0.006715 Fe2+ [cytosol] + 0.007808 Fe3+ [cytosol] + 0.26316 L-Glutamine [cytosol] + 0.26316 L-Glutamate [cytosol] + 0.612638 Glycine [cytosol] + 0.215096 GTP [cytosol] + 48.6015 H2O [cytosol] + 0.094738 L-Histidine [cytosol] + 0.290529 L-Isoleucine [cytosol] + 0.195193 potassium [cytosol] + 0.019456 KDO(2)-lipid IV(A) [extracellular space] + 0.450531 L-Leucine [cytosol] + 0.343161 L-Lysine [cytosol] + 0.153686 L-Methionine [cytosol] + 0.008675 magnesium [cytosol] + 0.000223 5,10-Methylenetetrahydrofolate [cytosol] + 0.000691 Mn2+ [cytosol] + 7e-06 Molybdate [cytosol] + 0.013894 two disacharide linked murein units, pentapeptide crosslinked tetrapeptide (A2pm->D-ala) (middle of chain) [periplasm] + 0.001831 NAD+ [cytosol] + 0.000447 NADP+ [cytosol] + 0.013013 Ammonium [cytosol] + 0.000323 nickel [cytosol] + 0.017868 phosphatidylethanolamine (dihexadecanoyl, n-C16:0) [cytosol] + 0.045946 phosphatidylethanolamine (dihexadecanoyl, n-C16:0) [periplasm] + 0.054154 phosphatidylethanolamine (dihexadec-9enoyl, n-C16:1) [cytosol] + 0.02106 phosphatidylethanolamine (dihexadec-9enoyl, n-C16:1) [periplasm] + 0.185265 L-Phenylalanine [cytosol] + 0.000223 Protoheme [cytosol] + 0.221055 L-Proline [cytosol] + 0.000223 Pyridoxal 5'-phosphate [cytosol] + 0.000223 Riboflavin [cytosol] + 0.215792 L-Serine [cytosol] + 0.000223 Siroheme [cytosol] + 0.004338 Sulfate [cytosol] + 0.000223 5,6,7,8-Tetrahydrofolate [cytosol] + 0.000223 Thiamine diphosphate [cytosol] + 0.253687 L-Threonine [cytosol] + 0.056843 L-Tryptophan [cytosol] + 0.137896 L-Tyrosine [cytosol] + 5.5e-05 Undecaprenyl diphosphate [cytosol] + 0.144104 UTP [cytosol] + 0.423162 L-Valine [cytosol] + 0.000341 Zinc [cytosol] -> 53.95 ADP [cytosol] + 53.95 H+ [cytosol] + 53.9457 Phosphate [cytosol] + 0.773903 Diphosphate [cytosol]

7. flavodoxin reductase (NADPH), EC 1.19.1.1, 1.19.1.
   flavodoxin (oxidized) - obsolete + H+ + NADPH -> flavodoxin (reduced) - obsolete + NADP+  (cytosol)
   Genes: (fldA and fpr) or (fldB and fpr)

8. glutaredoxin reductase, EC 1.8.4.2
   glutaredoxin (oxidized) + 2 Reduced glutathione -> glutaredoxin (reduced) + Oxidized glutathione  (cytosol)
   Genes: EcSMS35_1544 or grxB or grxC or grxA

9. Phosphonate hydrogenase (periplasm)
   H2O + Phosphonate -> H2 + Phosphate  (periplasm)
   Genes: phoA

10. superoxide dismutase, EC 1.15.1.1
   2 H+ + 2 Superoxide anion -> Hydrogen peroxide + O2  (periplasm)
   Genes: sodC_1 Closed in the default model.

11. urocanate hydratase
   H2O + Urocanate -> 4-Imidazolone-5-propanoate  (cytosol) Closed in the default model.